PS (uditakankananonononono/mega27-02-virtual-cell): Pyruvate metabolism
Organism: an organism or community that the file does not name
10 reactions and 11 genes.
The model file names no subsystems; reactions are grouped by the subsystem or pathway that their identifiers have in BiGG, VMH, KEGG or MetaCyc, so a group may be only a fragment of its pathway.

- Acetate + ATP ⇌ Acetyl phosphate + ADP in the cytosol. Acetate kinase (EC 2.7.2.1, 2.7.2.15), encoded by Dsui_1003 or Dsui_3033. Rhea 11352, 11353; KEGG R00315; MetaNetX MNXR95269.
- Acetyl-CoA + Phosphate ⇌ Acetyl phosphate + CoA in the cytosol. Phosphotransacetylase (EC 2.3.1.8), encoded by Dsui_0130 or Dsui_3032. Rhea 19521, 19522; KEGG R00230; MetaNetX MNXR103319.
- Hydroxy ethyl Thiamin diphosphate + Lipoamide ⇌ S-Acetyldihydrolipoamide + Thiamine diphosphate in the cytosol. 2-alpha-Hydroxyethylthiamine diphosphate lipoamide, encoded by Dsui_1578.
- Acetate + ATP + CoA → Acetyl-CoA + AMP + Diphosphate in the cytosol. Acetyl-CoA synthetase (EC 6.2.1.1), encoded by Dsui_2003 or Dsui_2040 or Dsui_2297. Rhea 23176, 23177; KEGG R00235; MetaNetX MNXR95413.
- Acetate + Succinyl-CoA ⇌ Acetyl-CoA + Succinate in the cytosol. Succinyl-CoA:acetate CoA transferase (EC 2.8.3.18), encoded by Dsui_0799. Rhea 35711, 35712; KEGG R10343; MetaNetX MNXR104636.
- Acetol cytosol + H+ + NADPH → (S)-Propane-1,2-diol + NADP+ in the cytosol. Aldose reductase (acetol), no gene assigned. MetaNetX MNXR95789.
- D-Lactate + NAD+ ⇌ H+ + NADH + Pyruvate in the cytosol. D-lactate dehydrogenase (EC 1.1.1.28), encoded by Dsui_0378. Rhea 16369, 16370; KEGG R00704; MetaNetX MNXR101037.
- D-3-Amino-isobutanoate + Pyruvate ⇌ 2-Methyl-3-oxopropanoate + L-Alanine in the cytosol. D3AIBT, no gene assigned.
- Acetaldehyde + H+ + NADH ⇌ Ethanol + NAD+ in the cytosol. Alcohol dehydrogenase  reverse rxn  acetaldehyde   ethanol (EC 1.1.1.1, 1.1.1.71), encoded by Dsui_2228. Rhea 25290, 25291; KEGG R00754; MetaNetX MNXR95725.
- Ethanol + NAD+ ⇌ Acetaldehyde + H+ + NADH in the cytosol. Alcohol dehydrogenase (ethanol) (EC 1.1.1.1, 1.1.1.71), encoded by Dsui_2228. Rhea 25290, 25291; KEGG R00754; MetaNetX MNXR95725.

Genes: Dsui_1003, Dsui_3033, Dsui_1578, Dsui_2003, Dsui_2040, Dsui_2297, Dsui_2228, Dsui_0378, Dsui_0130, Dsui_3032, Dsui_0799